AGORA2 Streptococcus agalactiae MRI Z1 214: Exchange/demand reaction
Organism: Streptococcus agalactiae MRI Z1 214
479 reactions and 124 genes.

- ATP + Water -> ADP + proton + hydrogenphosphate in the cytosol. Demand for ATP, Cytosolic, no gene assigned. MetaNetX MNXR892.
- -> DNA replication in the cytosol. DNA replication, encoded by unknown gene and (WP_001152982.1 or SAG0162_RS20915) and SAG0162_RS22730 and SAG0162_RS24080 and SAG0162_RS13415 and (WP_000246606.1 or SAG0162_RS20935) and (QOR44_RS03030 or SAG0162_RS15375 or gyrB) and (SAG0162_RS24540 or WP_000196870.1 or WP_000734869.1) and SAG0162_RS17585 and (dnaA or SAG0162_RS17010) and SAG0162_RS18495 and SAG0162_RS20285 and unknown gene and SAG0162_RS23035 and (SAG0162_RS14995 or SAG0162_RS21410 or SAG0162_RS13235) and SAG0162_RS20820 and SAG0162_RS13410 and (WP_000351874.1 or SAG0162_RS20190) and (WP_000807042.1 or SAG0162_RS23515 or WP_000609586.1) and (WP_000221690.1 or SAG0162_RS20195) and SAG0162_RS17015 and SAG0162_RS15335 and SAG0162_RS20070.
- -> Protein biosynthesis in the cytosol. Protein biosynthesis, encoded by SAG0162_RS13630 and SAG0162_RS14265 and SAG0162_RS24260 and SAG0162_RS19850 and SAG0162_RS15840 and unknown gene and SAG0162_RS17080 and SAG0162_RS24230 and SAG0162_RS13625 and SAG0162_RS14055 and SAG0162_RS15880 and SAG0162_RS23260 and SAG0162_RS21910 and SAG0162_RS19030 and SAG0162_RS23520 and SAG0162_RS19775 and SAG0162_RS18400 and SAG0162_RS15950 and SAG0162_RS15910 and SAG0162_RS15925 and SAG0162_RS15835 and SAG0162_RS16960 and SAG0162_RS19025 and SAG0162_RS22665 and SAG0162_RS13120 and SAG0162_RS20355 and unknown gene and SAG0162_RS16305 and SAG0162_RS15830 and SAG0162_RS21710 and SAG0162_RS15870 and SAG0162_RS21735 and (WP_000163891.1 or SAG0162_RS23030) and SAG0162_RS24185 and SAG0162_RS19175 and SAG0162_RS16810 and SAG0162_RS19360 and SAG0162_RS15860 and SAG0162_RS23250 and SAG0162_RS15905 and SAG0162_RS19840 and SAG0162_RS15915 and (SAG0162_RS18070 or SAG0162_RS15900) and SAG0162_RS23200 and SAG0162_RS15850 and SAG0162_RS15855 and SAG0162_RS15955 and SAG0162_RS19845 and SAG0162_RS21680 and SAG0162_RS20515 and SAG0162_RS15930 and SAG0162_RS13745 and SAG0162_RS15890 and SAG0162_RS23510 and SAG0162_RS14050 and SAG0162_RS20865 and SAG0162_RS15875 and SAG0162_RS23985 and SAG0162_RS15895 and SAG0162_RS16825 and SAG0162_RS17470 and SAG0162_RS23785 and SAG0162_RS13130 and SAG0162_RS18390 and SAG0162_RS15965 and SAG0162_RS15885 and SAG0162_RS19015 and SAG0162_RS21675 and SAG0162_RS19020 and SAG0162_RS15920 and SAG0162_RS24530 and SAG0162_RS15865 and SAG0162_RS15845 and SAG0162_RS18870 and SAG0162_RS16715 and SAG0162_RS18995 and SAG0162_RS16710.
- -> RNA transcription in the cytosol. RNA transcription, encoded by unknown genes and SAG0162_RS22705 and SAG0162_RS13885 and SAG0162_RS13820 and SAG0162_RS22725 and SAG0162_RS22710 and (SAG0162_RS24545 or rpoD) and SAG0162_RS18855 and SAG0162_RS18860 and SAG0162_RS15960 and (SAG0162_RS16225 or WP_000754612.1) and SAG0162_RS16075.
Boundary reactions, cytosol, leaves the system: 5-deoxyribose; 5-Methylthio-D-ribose; Hydroquinone; Sodium; Biotin; 5-Deoxyadenosine; teichuronic acid (GlcA + GalNac, 45 repeating unit).
Boundary reactions, cytosol, both ways: 4,5-dihydroxy-2,3-pentanedione; Produced biomass; Peptidoglycan polymer (n-1 subunits); Sulfur.
Boundary reactions, extracellular space, both ways: 1,2-Diacyl-sn-glycerol (dioctadecanoyl, n-C18:0); 1-hydroxy S-ibuprofen; 1-hydroxy S-ibuprofen-glucuronide; 1-OH-midazolam-glucuronide; 1-OH-midazolam; meso-2,6-Diaminoheptanedioate; 2-hydroxy-atorvastatin-acid / ortho-hydroxy-atorvastatin acid; 2-hydroxy-atorvastatin-acyl-glucuronide; 2-hydroxy-atorvastatin-lactone / ortho-hydroxy-atorvastatin lactone; 2-hydroxy-atorvastatin-lactone-glucuronide; 2-hydroxy-S-ibuprofen; 2-hydroxy S-ibuprofen-glucuronide; 2-Hydroxycarbamazepine; 2-Hydroxy Carbamazepine Glucuronide; 2-Hydroxymetronidazole; 2-Hydroxymetronidazole Glucuronide; 3-hydroxy S-ibuprofen; 3-hydroxy S-ibuprofen-glucuronide; 3-methoxy-acetaminophen; 3-Hydroxycarbamazepine; 3-Hydroxy Carbamazepine Glucuronide; 3-Hydroxydesloratadine; 3-Hydroxydesloratadine Glucuronide; 3-Hydroxy N-Desethylamiodarone (3-Hydroxy_MDEA) (M8); 3-Hydroxy N-Desethylamiodarone Glucuronide (3-Hydroxy_MDEA_Glc) (M15); 3-Hydroxymorphinan; 3-Hydroxymorphinan O-Glucuronide; 4-Amino-5-hydroxymethyl-2-methylpyrimidine; 4-Dehydroxytempol; 4-Dehydroxytempol 1-O-Glucuronide; 4-OH-midazolam-glucuronide; 4-Hydroxydiclofenac; 4-Hydroxydiclofenac Glucuronide; 4-Hydroxybenzyl Ketoprofen; 4-Hydroxybenzyl Ketoprofen Glucuronide; 4-Hydroxy Levamisole (M1); 4-Hydroxy Levamisole Glucuronide; 4-Hydroxymethamphetamine; 4-Hydroxymethamphetamine Glucuronide; 4-Hydroxypropanolol; 4-Hydroxypropranolol Glucuronide; 4-Hydroxytriazolam; 4-Hydroxy Triazolam Glucuronide; 4-Hydroxyvoriconazole; 4-Hydroxyvoriconazole Glucuronide; 4-OH-midazolam; 5-Hydroxy-Sulfapyridine; 5-Hydroxy-Sulfapyridine-O-Glucuronide; 5-hydroxy-fluvastatin; 5-hydroxy-fluvastatin-glucuronide; 6-beta-OH-gliclazide; 6-beta-OH-gliclazide-glucuronide; 6-hydroxy-fluvastatin; 6-hydroxy-fluvastatin-glucuronide; 7-Aminoclonazepam; 7-beta-OH-gliclazide; 7-beta-OH-gliclazide-glucuronide; 7-hydroxy-Efavirenz; 7-hydroxy-Efavirenz Glucuronide; 8,14-Dihydroxyefavirenz; 8,14-Dihydroxyefavirenz Glucuronide; 8-hydroxy-Efavirenz; 8-hydroxy-Efavirenz Glucuronide; chenodeoxycholate; N-Hydroxylated Phenacetin; N-Hydroxylated Phenacetin Glucuronide; R-6-Hydroxywarfarin; R-6-Hydroxywarfarin Glucuronate; R-7-Hydroxywarfarin; R-7-Hydroxy Warfarin Glucuronate; R-8-Hydroxywarfarin; R-8-Hydroxywarfarin Glucuronate; S-4-Hydroxywarfarin; S-4-Hydroxywarfarin Glucuronate; S-6-Hydroxywarfarin; S-6-Hydroxywarfarin Glucuronate; Acetate; Acetyl 4-Aminobenzoylglycine; Acetyl 4-Aminobenzoylglycine Glucuronide; Acetaldehyde; N-acetyl-D-glucosamine; acetaminophen/ paracetamol; Acetaminophen Glucuronide; Acetaminophen glucuronide; N-acetylneuraminate; (R)-Acetoin; Adenine; Adenosylcobalamin; L-alanine; L-alanyl-L-aspartate; L-alanyl-L-glutamine; L-alanyl-L-glutamate; L-alanylglycine; L-alanyl-L-histidine; L-alanyl-L-leucine; L-alanyl-L-threonine; 4-Hydroxyalprazolam; 4-Hydroxyalprazolam Glucuronide; Alpha-Hydroxyalprazolam; Alpha-Hydroxyalprazolam Glucuronide; Desmethylalfentanil (AM14); Desmethylalfentanil Glucuronide (AM14 Glucuronide); AM1c (cyclosporine); AM1c-glucuronide (cyclosporine); N-(4-Hydroxyphenyl)Propanamide (AM5); N-(4-Hydroxyphenyl)Propanamide Glucuronide (AM5 Glucuronide); Desmethylnoralfentanil (AM6); Desmethylnoralfentanil Glucuronide (AM6 Glucuronide); Amiodarone; Carboxylamiodarone (M12); Carboxylamiodarone Glucuronide (M19); Amiodarone Glucuronide (M16); 4-Aminobenzoylglycine; 4-Aminobenzoylglycine Glucuronide; Oxidation Product Of M3 M6; Amantadine M6 Glucuronide; 7-Amino Nitrozepam; L-arabinose; Arbutin; L-arginine; Arsenobetaine; L-asparagine; L-aspartate; atorvastatin-acid; atorvastatin-acyl-glucuronide / G2; atorvastatin-ether-glucuronide -G1; atorvastatin-lactone; atorvastatin-lactone-ether-glucuronide / G3; (Bis-(P-Hydroxyphenyl)-Pyridyl-2-Methane; Bis-(P-Hydroxy-Phenyl)-Pyridyl-2-Methane Glucuronide; BILR 355; BILR M10; BILR M12; BILR M14; BILR M15; BILR M16; BILR M7; Bosentan; Bosentan Glucuronide; Biotin; benzoate; Benzoic Acid Glucuronide; calcium(2+); S-carboxy ibuprofen; S-carboxy ibuprofen glucuronide; Carbamazepine; Carbamazepine Glucuronide; Cadmium; CD6168; CD6168 Glucuronide.
Boundary reactions, extracellular space, both ways: cellobiose; L-cysteinylglycine; Chloramphenicol; Chloramphenicol 3-Glucuronide; Choline; Cholate; Choline sulfate; Citrate; Chloride; Celecoxib; Carboxycelecoxib; Carboxycelecoxib Glucuronide; Celecoxib Glucuronide; Clopidogrel Carboxylic Acid; Clopidogrel Acyl-Beta-D-Glucuronide; Carbon dioxide; Co2+; L-Carnitine; cerivastatin-M1; cerivastatin-M23; crotonobetaine; Cu2+; cerivastatin-M1-glucuronide; cerivastatin-M23-glucuronide; L-cysteine; Clonazepam; Deaminated Amiodarone (M5); Deaminated Amiodarone Glucuronide (M14); Diclofenac; Diclofenac Acyl Glucuronide; deoxycholic acid; Di-N-Desethylamiodarone (DDEA); Di-N-Desethylamiodarone Glucuronide Conjugate (DDEA_Glc); Desmethylastemizole; Desmethylastemozole Glucuronide; Gemcitabine; 2,2-Difluorodeoxyuridine; glycochenodeoxycholate; 1,4-Dihydroxy-2-naphthoate; Diacetyl; Digoxin; Digoxin 16-Glucuronide; Deleobuvir; Deleobuvir Glucuronide; 5-O-Desmethyl Donepezil; 6-O-Desmethyldonepezil; Donepezil Metabolite M11; Donepezil Metabolite M12; Donepezil Metabolite M13; Donepezil Metabolite M14; Donepezil Metabolite M9; Etravarine Dihydroxylated (M4, M5, M6); Etravarine Dihydroxylated Glucuronide; Dihydroxyvoriconazole; Dihydroxyvoriconazole Glucuronide; 2-deoxy-D-ribose; Dextrorphan; Dextrorphan O-Glucuronide; Efavirenz; Efavirenz Glucuronide; Eltrombopag; Eltrombopag Glucuronide (M2); Eltrombopag M3 (Glucuronide Conjugate); Eltrombopag M4 (Glucuronide Conjugate); Estradiol c; Estriol c; Estrone cytosol; Ethanol; Ezetimibe; Ezetimibe Glucuronide; Fe2+; Fe3+; Ferrichrome; Folate; Formate; D-Fructose; fluvastatin; fluvstatin-glucuronide; des-isopropyl-dihydro-fluvastatin-tetranor; des-isopropyl-dihydro-fluvastatin-tetranor-glucuronide; D-Galactose; galactitol; D-Glucosamine; gamma-butyrobetaine; glycocholate; glucuronide-conjugate of 3-methoxy-acetaminophen; D-glucose; D-glucuronate; L-glutamine; Galantamine; Galantamine Glucuronide; L-glutamate; Glycine; Glycyl-L-asparagine; Glycyl-L-aspartate; glycine betaine; Glycerol; Glycerol 3-phosphate; Gly-Cys; Glycyl-L-glutamine; Glycyl-L-glutamate; Glycylleucine; Glycyl-L-methionine; Glycylphenylalanine; Glycylproline; Glycyl-L-tyrosine; Gemfibrozil; Gemfibrozil 1-O-Beta-Glucuronide; Gemfibrozil M1 (4-Ring Hydroxylated Metabolite); Gemfibrozil M2 (Benzyl Alcohol Metabolite); Gemfibrozil M3 (Benzoic Acid Metabolite); M3 Glucuronide; M2 Glucuronide; M1 Glucuronide; glucuronide-thiomethyl-acetaminophen conjugate; proton; Water; Hydrogen sulfide; L-histidine; Hesperetin; Hesperetin 3,7-Diglucuronide; Hesperetin 3-O-Glucuronide (Aglycone Of Hesperidin); Hesperetin 3-O-Sulfate; Hesperetin 3-O-Glucuronide 7-Sulfate; Hesperetin 7-O-Glucuronide (Aglycone Of Hesperidin); Hesperetin 7-O-Sulfate; Hesperetin 7-O-Glucuronide 3-Sulfate; ibuprofen-S; ibuprofen acyl glucuronide; L-isoleucine; Indomethacin; Indomethacin Glucuronide; Indinavir; Indanyl Glucuronide M1; Isosorbide 5-Mononitrate; Isosorbide 5-Mononitrate 2-Beta-D-Glucuronide; potassium; Ketoprofen (2-(3-Benzoylphenyl)Propionic Acid); Ketoprofen Glucuronide; D-lactate; L-lactate; Lactose; L-leucine; Losartan-E3174/ losartan-M6; Losartan; Losartan-N1-glucuronide; Losartan-M4 (glucuronide derivative); Losartan-N2-glucuronide / Losartan-M7; L-lysine; Maltose.
Boundary reactions, extracellular space, both ways: Maltohexaose; maltotriose; D-Mannose; Midazolam; Midazolam Glucuronide; Midazolam-Glucuronide; D-Methionine; L-methionine; L-methionyl-L-alanine; L-methionine-R-sulfoxide; L-Methionine Sulfoxide; magnesium; Misonidazole; Misonidazole Glucuronide; Mn2+; D-Mannitol; Menaquinone 7; Menaquinone 8; Morphine; Morphine 3-Glucuronide; Morphine 6-Glucuronide; Metronidazole; Metronidazole Beta-D-Glucuronide; Sodium; Nicotinate; Nitrosochloramphenicol; Ammonium; Nisoldipine (M5); Nisoldipine (M5) Glucuronide; Norverapamil; Norverapamil Glucuronide; Nitrazepam, Benzalin, Neozepam; O2; O-Desmethylepigalantamine; O-Desmethylepigalantamine Glucuronide; O-Desmethylgalantamine; O-Desmethylgalantamine Glucuronide; Etravarine Monohydroxylated (M1, M2, M3); Etravarine Monohydroxylated Glucuronide (M7); P-Hydroxyphenobarbital; Phenobarbital O-Glucuronide; Ornithine; L-phenylalanine; Protoheme; p-hydroxyphenylpropionic acid; 3-(3-Hydroxyphenyl)Propionate Glucuronide; Phenacetin Glucuronide; hydrogenphosphate; (R)-Pantothenate; L-proline; Probenecid; Probenecid Acyl Beta-D-Glucuronide; Prontosil; Prontosil Glucuronide; Propranolol; Propranolol Glucuronide; Paroxetine Mi; Paroxetine Mii; Paroxetine Mii Glucuronide; Paroxetine Mi Glucuronide; Putrescine; pitavastatin; pitavastatin-glucuronide; pullulan (n=1200 repeat units, alpha-1,4 and alph-1,6 bounds); pravastatin; pravastatin glucuronide; Ubiquinone-8; R406; Lactam N-Glucuronide Of R406; R529; Glucuronide R529; Regorafenib; Repaglinide; Repaglinide Acyl-Beta-D-Glucuronide; D-ribose; Riboflavin; SKF 104557 (N-Despropyl Ropinirole); SKF 104557 Carbamyl Glucuronide; SKF 96990; SKF 96990 Glucuronide; Hydroxy Ropinirole; SKF 89124 Glucuronide; rosuvastatin; rosuvastatin-glucuronide; Salicin; Sb-611855 (Intermediate Of M3); Sb_Y (Intermediate Of M4); D-glucitol; SCH 488128; SCH 57871; SCH 57871 Glucuronide; L-serine; Nw 1689 (N-Dealkylated Safinamide); Nw 1689 Acyl Glucuronide; Sulfathiazole; Sulfathiazole Glucuronide; Siroheme; simvastatin-acyl-glucuronide; 2-Sulfamoylacetylphenol; 2-Sulfamoylacetylphenol Glucuronide; simvastatin dihydroxy acid form; SN-38; SN38 glucuronide; sulfate; Spermidine; Sulfinpyrazone; Sulfinpyrazone Glucuronide; Sulfinpyrazone Sulfone; Sulfinpyrazone Sulfone Glucuronide; Sitagliptin; Sitagliptin M3 (Ether Glucuronide Conjugate Of A Hydroxylated Derivative); Sitagliptin M4 (N-Carbomyl Glucuronide Conjugate); Succinate; Sucrose; N-(2-Methyl-3-Chlorophenyl)-Anthranilic Acid; Taurine; taurocholate; taurochenodeoxycholate; Taurodeoxycholic acid; Troglitazone; Troglitazone Glucuronide; Thiamin; L-threonine; thiomethyl-sulphoxide-conjugate-acetaminophen; Tolfenamic Acid; Tolfenamic Acid 1A; Tolfenamic Acid 1B; Tolfenamic Acid 1X; Tolfenamic Acid 2; Tolfenamic Acid 2A; Tolfenamic Acid 3; Tolfenamic Acid 4; N-(2-Hydroxymethyl-3-Chlorophenyl)-Anthranilic Acid; N-(2-Hydroxymethyl-3-Chloro-4-Hydroxyphenyl)-Anthranilic Acid; N-(2-Formyl-3-Chlorophenyl) Anthranilic Acid; N-(2-Methyl-3- Chloro-4-Hydroxyphenyl)-Anthranilic Acid; Tolfenamic Acid M4A; N-(2-Methyl-3-Chloro-5-Hydroxyphenyl)-Anthranilic Acid; Tolfenamic Acid M5A; Tolfenamic Acid M5B; N-(2-Carboxy-3-Chlorophenyl)-Anthranilic Acid; N-(2-Methyl-3-Chloro-4-Metoxyphenyl)-Anthranilic Acid; Telmisartan; Telmisartan Glucuronide; thiomethyl-conjugate-acetaminophen; Tolcapone; Tolcapone N-Acetyl Amino Metabolite; Tolcapone N-Acetyl Amino Glucuronide; Tolcapone Amine Derivative; Tolcapone Amine Glucuronide.
Boundary reactions, extracellular space, both ways: Tolcapone 3-Beta-D-Glucuronide; Tempol 1-O-Glucuronide And 4-O-Glucoside; Tempol 4-O-Glucoside; Tempol 4-O-Glucuronide; Tempol Hydroxylamine; Trehalose; L-tryptophan; thiomethyl-sulphoxide-acetaminophen-glucuronide; L-tyrosine; uracil; Urea; L-valine; Xanthine; Zinc.